modelSCE_Hemoglobin (edkerk/pcSecYeastSpecies): Transport (part 3 of 43)
Organism: Saccharomyces cerevisiae S288C
9744 reactions and 290 genes.
The model file names no subsystems; reactions are grouped by the subsystem or pathway that their identifiers have in BiGG, VMH, KEGG or MetaCyc, so a group may be only a fragment of its pathway.

- H+ [cytoplasm] + L-isoleucine [cytoplasm] → H+ [extracellular] + L-isoleucine [extracellular]. L-isoleucine transport, encoded by AGP1.
- H+ [extracellular] + L-isoleucine [extracellular] → H+ [cytoplasm] + L-isoleucine [cytoplasm]. L-isoleucine transport, encoded by AGP1.
- H+ [cytoplasm] + L-isoleucine [cytoplasm] → H+ [extracellular] + L-isoleucine [extracellular]. L-isoleucine transport, encoded by BAP3.
- H+ [extracellular] + L-isoleucine [extracellular] → H+ [cytoplasm] + L-isoleucine [cytoplasm]. L-isoleucine transport, encoded by BAP3.
- H+ [cytoplasm] + L-isoleucine [cytoplasm] → H+ [extracellular] + L-isoleucine [extracellular]. L-isoleucine transport, encoded by GAP1.
- H+ [extracellular] + L-isoleucine [extracellular] → H+ [cytoplasm] + L-isoleucine [cytoplasm]. L-isoleucine transport, encoded by GAP1.
- H+ [vacuole] + L-isoleucine [vacuole] → H+ [cytoplasm] + L-isoleucine [cytoplasm]. L-isoleucine transport, encoded by AVT4.
- mannan [cytoplasm] ⇌ mannan [endoplasmic reticulum]. mannan transport, no gene assigned.
- mannosylinositol phosphorylceramide A (C24) [Golgi] ⇌ mannosylinositol phosphorylceramide A (C24) [endoplasmic reticulum]. MIPC transport, no gene assigned.
- mannosylinositol phosphorylceramide B (C24) [Golgi] ⇌ mannosylinositol phosphorylceramide B (C24) [endoplasmic reticulum]. MIPC transport, no gene assigned.
- mannosylinositol phosphorylceramide B' (C24) [Golgi] ⇌ mannosylinositol phosphorylceramide B' (C24) [endoplasmic reticulum]. MIPC transport, no gene assigned.
- mannosylinositol phosphorylceramide C (C24) [Golgi] ⇌ mannosylinositol phosphorylceramide C (C24) [endoplasmic reticulum]. MIPC transport, no gene assigned.
- mannosylinositol phosphorylceramide D (C24) [Golgi] ⇌ mannosylinositol phosphorylceramide D (C24) [endoplasmic reticulum]. MIPC transport, no gene assigned.
- mannosylinositol phosphorylceramide A (C26) [Golgi] ⇌ mannosylinositol phosphorylceramide A (C26) [endoplasmic reticulum]. MIPC transport, no gene assigned.
- mannosylinositol phosphorylceramide B (C26) [Golgi] ⇌ mannosylinositol phosphorylceramide B (C26) [endoplasmic reticulum]. MIPC transport, no gene assigned.
- mannosylinositol phosphorylceramide B' (C26) [Golgi] ⇌ mannosylinositol phosphorylceramide B' (C26) [endoplasmic reticulum]. MIPC transport, no gene assigned.
- mannosylinositol phosphorylceramide C (C26) [Golgi] ⇌ mannosylinositol phosphorylceramide C (C26) [endoplasmic reticulum]. MIPC transport, no gene assigned.
- mannosylinositol phosphorylceramide D (C26) [Golgi] ⇌ mannosylinositol phosphorylceramide D (C26) [endoplasmic reticulum]. MIPC transport, no gene assigned.
- NADPH [cytoplasm] ⇌ NADPH [endoplasmic reticulum]. NADPH transport, no gene assigned.
- ammonium [cytoplasm] ⇌ ammonium [mitochondrion]. NH3 transport, no gene assigned.
- nicotinamide [cytoplasm] ⇌ nicotinamide [nucleus]. nicotinamide diffusion, no gene assigned.
- NMN [extracellular] → NMN [cytoplasm]. NMN transport, no gene assigned.
- NMN [cytoplasm] ⇌ NMN [nucleus]. NMN transport, no gene assigned.
- NMN [cytoplasm] ⇌ NMN [peroxisome]. NMN transport, no gene assigned.
- oxygen [cytoplasm] ⇌ oxygen [endoplasmic reticulum]. O2 transport, no gene assigned.
- oxygen [cytoplasm] ⇌ oxygen [mitochondrion]. O2 transport, no gene assigned.
- oxygen [extracellular] ⇌ oxygen [cytoplasm]. O2 transport, no gene assigned.
- oxygen [cytoplasm] ⇌ oxygen [peroxisome]. O2 transport, no gene assigned.
- stearate [extracellular] ⇌ stearate [cytoplasm]. octadecanoate (n-C18:0) transport, no gene assigned.
- stearate [cytoplasm] → stearate [peroxisome]. octadecanoate (n-C18:0) transport, encoded by PXA2 and PXA1.
- stearate [peroxisome] → stearate [cytoplasm]. octadecanoate (n-C18:0) transport, encoded by PXA2 and PXA1.
- stearate [cytoplasm] ⇌ stearate [endoplasmic reticulum membrane]. stearate transport, cytoplasm-ER membrane, no gene assigned.
- stearate [cytoplasm] ⇌ stearate [lipid particle]. octadecanoate (n-C18:0) transport, cytoplasm-lipid particle, no gene assigned.
- stearate [cell envelope] ⇌ stearate [cytoplasm]. stearate transport, cell envelope-cytoplasm, no gene assigned.
- stearate [mitochondrial membrane] ⇌ stearate [cytoplasm]. stearate transport, mitochondrial membrane-cytoplasm, no gene assigned.
- oxaloacetate [cytoplasm] ⇌ oxaloacetate [extracellular]. oxaloacetate transport, no gene assigned.
- glutathione disulfide [extracellular] → glutathione disulfide [cytoplasm]. oxidized glutathione uniport, encoded by OPT1.
- glutathione disulfide [cytoplasm] ⇌ glutathione disulfide [endoplasmic reticulum]. transport GSSG from c to er, no gene assigned.
- TRX1 disulphide [cytoplasm] ⇌ TRX1 disulphide [peroxisome]. oxidized thioredoxin transport, no gene assigned.
- palmitoyl-CoA [cytoplasm] ⇌ palmitoyl-CoA [endoplasmic reticulum]. palmitoyl-CoA transport, no gene assigned.
- pantetheine 4'-phosphate [cytoplasm] ⇌ pantetheine 4'-phosphate [mitochondrion]. panthetheine 4'-phosphate transport, no gene assigned.
- adenosine 3',5'-bismonophosphate [extracellular] ⇌ adenosine 3',5'-bismonophosphate [cytoplasm]. PAP uniport, no gene assigned.
- adenosine 3',5'-bismonophosphate [cytoplasm] → adenosine 3',5'-bismonophosphate [mitochondrion]. adenosine 3',5'-bisphosphate transport, encoded by MRX21.
- adenosine 3',5'-bismonophosphate [mitochondrion] → adenosine 3',5'-bismonophosphate [cytoplasm]. adenosine 3',5'-bisphosphate transport, encoded by MRX21.
- phenylacetaldehyde [cytoplasm] ⇌ phenylacetaldehyde [extracellular]. phenylacetaldehyde transport, no gene assigned.
- phenylacetaldehyde [cytoplasm] ⇌ phenylacetaldehyde [mitochondrion]. phenylacetaldehyde transport, no gene assigned.
- phosphate [cytoplasm] → phosphate [vacuole]. phosphate transport, encoded by PHO91.
- phosphate [vacuole] → phosphate [cytoplasm]. phosphate transport, encoded by PHO91.
- protoporphyrinogen [cytoplasm] ⇌ protoporphyrinogen [mitochondrion]. protoporphyrinogen IX transport, no gene assigned.
- PRPP [cytoplasm] ⇌ PRPP [mitochondrion]. PRPP transport, no gene assigned.
- diphosphate [cytoplasm] ⇌ diphosphate [mitochondrion]. pyrophosphate transport, no gene assigned.
- quinolinate [cytoplasm] ⇌ quinolinate [mitochondrion]. quinolinate transport, no gene assigned.
- TRX1 [cytoplasm] ⇌ TRX1 [peroxisome]. reduced thioredoxin transport, no gene assigned.
- riboflavin [extracellular] → riboflavin [cytoplasm]. riboflavin transport, encoded by MCH5.
- riboflavin [cytoplasm] → riboflavin [mitochondrion]. riboflavin transport, no gene assigned.
- D-ribose [extracellular] → D-ribose [cytoplasm]. ribose transporter, encoded by HXT7.
- D-ribose [extracellular] → D-ribose [cytoplasm]. ribose transporter, encoded by HXT4.
- squalene [cytoplasm] ⇌ squalene [endoplasmic reticulum]. squalene transport, no gene assigned.
- (S)-2,3-epoxysqualene [endoplasmic reticulum] ⇌ (S)-2,3-epoxysqualene [cytoplasm]. squalene-2,3-epoxide transport, no gene assigned.
- succinate [extracellular] ⇌ succinate [cytoplasm]. succinate transport, no gene assigned.
- phosphate [mitochondrion] + succinate [cytoplasm] → phosphate [cytoplasm] + succinate [mitochondrion]. succinate transport, encoded by DIC1.
- fumarate [mitochondrion] + succinate [cytoplasm] → fumarate [cytoplasm] + succinate [mitochondrion]. succinate-fumarate transport, encoded by SFC1.
- thymidine [extracellular] ⇌ thymidine [cytoplasm]. thymidine transport, no gene assigned.
- tryptophol [cytoplasm] ⇌ tryptophol [extracellular]. tryptophol transport, no gene assigned.
- tryptophol [cytoplasm] ⇌ tryptophol [mitochondrion]. tryptophol transport, no gene assigned.
- H2O [cytoplasm] → H2O [endoplasmic reticulum]. water diffusion, encoded by AQY2.
- H2O [endoplasmic reticulum] → H2O [cytoplasm]. water diffusion, encoded by AQY2.
- H2O [cytoplasm] → H2O [endoplasmic reticulum]. water diffusion, encoded by AQY1.
- H2O [endoplasmic reticulum] → H2O [cytoplasm]. water diffusion, encoded by AQY1.
- H2O [cytoplasm] ⇌ H2O [Golgi]. water diffusion, no gene assigned.
- H2O [cytoplasm] ⇌ H2O [mitochondrion]. water diffusion, no gene assigned.
- H2O [cytoplasm] ⇌ H2O [nucleus]. water diffusion, no gene assigned.
- H2O [cytoplasm] ⇌ H2O [peroxisome]. water diffusion, no gene assigned.
- H2O [cytoplasm] ⇌ H2O [vacuole]. water diffusion, no gene assigned.
- 9H-xanthine [extracellular] ⇌ 9H-xanthine [cytoplasm]. xanthine transport, no gene assigned.
- xanthosine [extracellular] → xanthosine [cytoplasm]. xanthosine transport, no gene assigned.
- CoA [cytoplasm] ⇌ CoA [lipid particle]. coenzyme A: cytoplasm to LP, no gene assigned.
- H+ [cytoplasm] → H+ [mitochondrion]. proton leak, no gene assigned.
- 14-demethyllanosterol [extracellular] ⇌ 14-demethyllanosterol [cytoplasm]. 14-demethyllanosterol transport, no gene assigned.
- ergosta-5,7,22,24(28)-tetraen-3beta-ol [extracellular] ⇌ ergosta-5,7,22,24(28)-tetraen-3beta-ol [cytoplasm]. ergosta-5,7,22,24(28)-tetraen-3beta-ol transport, no gene assigned.
- ergosta-5,7,22,24(28)-tetraen-3beta-ol [cytoplasm] ⇌ ergosta-5,7,22,24(28)-tetraen-3beta-ol [endoplasmic reticulum]. ergosta-5,6,22,24,(28)-tetraen-3beta-ol transport, no gene assigned.
- octanoate [extracellular] ⇌ octanoate [cytoplasm]. octanoate (n-C8:0) transport, no gene assigned.
- octanoate [cytoplasm] ⇌ octanoate [peroxisome]. fatty acid transport, no gene assigned.
- decanoate [extracellular] ⇌ decanoate [cytoplasm]. decanoate (n-C10:0) transport, no gene assigned.
- decanoate [cytoplasm] ⇌ decanoate [peroxisome]. fatty acid transport, no gene assigned.
- laurate [extracellular] ⇌ laurate [cytoplasm]. laurate (n-C12:0) transport, no gene assigned.
- laurate [cytoplasm] → laurate [peroxisome]. fatty acid transport, encoded by PXA2 and PXA1.
- laurate [peroxisome] → laurate [cytoplasm]. fatty acid transport, encoded by PXA2 and PXA1.
- laurate [cytoplasm] ⇌ laurate [endoplasmic reticulum membrane]. laurate transport, cytoplasm-ER membrane, no gene assigned.
- laurate [endoplasmic reticulum membrane] ⇌ laurate [lipid particle]. laurate transport, ER membrane-lipid particle, no gene assigned.
- oleate [extracellular] ⇌ oleate [cytoplasm]. octadecenoate (n-C18:1) transport, no gene assigned.
- oleate [cytoplasm] → oleate [peroxisome]. octadecenoate (n-C18:1) transport, cytoplasm-peroxisome, encoded by PXA2 and PXA1.
- oleate [peroxisome] → oleate [cytoplasm]. octadecenoate (n-C18:1) transport, cytoplasm-peroxisome, encoded by PXA2 and PXA1.
- oleate [cytoplasm] ⇌ oleate [endoplasmic reticulum membrane]. oleate transport, cytoplasm-ER membrane, no gene assigned.
- oleate [endoplasmic reticulum] ⇌ oleate [endoplasmic reticulum membrane]. oleate transporting out er, no gene assigned.
- oleate [cytoplasm] ⇌ oleate [lipid particle]. octadecenoate (n-C18:1) transport, cytoplasm-lipid particle, no gene assigned.
- oleate [cell envelope] ⇌ oleate [cytoplasm]. oleate transport, cell envelope-cytoplasm, no gene assigned.
- oleate [cytoplasm] ⇌ oleate [mitochondrion]. oleate transport, no gene assigned.
- H2O [cytoplasm] + ATP [cytoplasm] + lauroyl-CoA [cytoplasm] → H+ [cytoplasm] + phosphate [cytoplasm] + ADP [cytoplasm] + lauroyl-CoA [peroxisome]. fatty acyl-CoA transport via ABC system (C12:0), encoded by PXA2 and PXA1.
- H2O [cytoplasm] + ATP [cytoplasm] + myristoyl-CoA [cytoplasm] → H+ [cytoplasm] + phosphate [cytoplasm] + ADP [cytoplasm] + myristoyl-CoA [peroxisome]. fatty acyl-CoA transport via ABC system (C14:0), encoded by PXA2 and PXA1.
- H2O [cytoplasm] + ATP [cytoplasm] + palmitoyl-CoA [cytoplasm] → H+ [cytoplasm] + phosphate [cytoplasm] + ADP [cytoplasm] + palmitoyl-CoA [peroxisome]. fatty acyl-CoA transport via ABC system (C16:0), encoded by PXA2 and PXA1.
- H2O [cytoplasm] + ATP [cytoplasm] + palmitoleoyl-CoA(4-) [cytoplasm] → H+ [cytoplasm] + phosphate [cytoplasm] + ADP [cytoplasm] + palmitoleoyl-CoA(4-) [peroxisome]. fatty acyl-CoA transport via ABC system (C16:1), encoded by PXA2 and PXA1.
- H2O [cytoplasm] + ATP [cytoplasm] + stearoyl-CoA [cytoplasm] → H+ [cytoplasm] + phosphate [cytoplasm] + ADP [cytoplasm] + stearoyl-CoA [peroxisome]. fatty acyl-CoA transport via ABC system (C18:0), encoded by PXA2 and PXA1.
- H2O [cytoplasm] + ATP [cytoplasm] + oleoyl-CoA [cytoplasm] → H+ [cytoplasm] + phosphate [cytoplasm] + ADP [cytoplasm] + oleoyl-CoA [peroxisome]. fatty acyl-CoA transport via ABC system (C18:1), encoded by PXA2 and PXA1.
- malonyl-CoA [cytoplasm] ⇌ malonyl-CoA [endoplasmic reticulum membrane]. malonyl-CoA transport, cytoplasm-ER membrane, no gene assigned.
- lauroyl-CoA [cytoplasm] ⇌ lauroyl-CoA [endoplasmic reticulum membrane]. lauroyl-CoA transport, cytoplasm-ER membrane, no gene assigned.
- myristoyl-CoA [cytoplasm] ⇌ myristoyl-CoA [endoplasmic reticulum membrane]. myristoyl-CoA transport, cytoplasm-ER membrane, no gene assigned.
- palmitoyl-CoA [cytoplasm] ⇌ palmitoyl-CoA [endoplasmic reticulum membrane]. palmitoyl-CoA transport, cytoplasm-ER membrane, no gene assigned.
- palmitoleoyl-CoA(4-) [cytoplasm] ⇌ palmitoleoyl-CoA(4-) [endoplasmic reticulum membrane]. palmitoleoyl-CoA transport, cytoplasm-ER membrane, no gene assigned.
- stearoyl-CoA [cytoplasm] ⇌ stearoyl-CoA [endoplasmic reticulum membrane]. stearoyl-CoA transport, cytoplasm-ER membrane, no gene assigned.
- oleoyl-CoA [cytoplasm] ⇌ oleoyl-CoA [endoplasmic reticulum membrane]. oleoyl-CoA transport, cytoplasm-ER membrane, no gene assigned.
- H+ [cytoplasm] ⇌ H+ [endoplasmic reticulum membrane]. H+ transport, cytoplasm-ER membrane, no gene assigned.
- H2O [cytoplasm] → H2O [endoplasmic reticulum membrane]. H2O transport, cytoplasm-ER membrane, encoded by AQY2.
- H2O [endoplasmic reticulum membrane] → H2O [cytoplasm]. H2O transport, cytoplasm-ER membrane, encoded by AQY2.
- H2O [cytoplasm] → H2O [endoplasmic reticulum membrane]. H2O transport, cytoplasm-ER membrane, encoded by AQY1.
- H2O [endoplasmic reticulum membrane] → H2O [cytoplasm]. H2O transport, cytoplasm-ER membrane, encoded by AQY1.
- CO2 [cytoplasm] ⇌ CO2 [endoplasmic reticulum membrane]. CO2 transport, cytoplasm-ER membrane, no gene assigned.
- CoA [cytoplasm] ⇌ CoA [endoplasmic reticulum membrane]. coenzyme A transport, cytoplasm-ER membrane, no gene assigned.
- NADPH [cytoplasm] ⇌ NADPH [endoplasmic reticulum membrane]. NADPH transport, cytoplasm-ER membrane, no gene assigned.
- oxygen [cytoplasm] ⇌ oxygen [endoplasmic reticulum membrane]. O2 transport, cytoplasm-ER membrane, no gene assigned.
- NADH [cytoplasm] ⇌ NADH [endoplasmic reticulum membrane]. NADH transport, cytoplasm-ER membrane, no gene assigned.
- NAD [cytoplasm] ⇌ NAD [endoplasmic reticulum membrane]. NAD transport, cytoplasm-ER membrane, no gene assigned.
- glycerol 3-phosphate [cytoplasm] ⇌ glycerol 3-phosphate [endoplasmic reticulum membrane]. glycerol 3-phosphate transport, cytoplasm-ER membrane, no gene assigned.
- diphosphate [cytoplasm] ⇌ diphosphate [endoplasmic reticulum membrane]. diphosphate transport, cytoplasm-ER membrane, no gene assigned.
- phosphate [cytoplasm] ⇌ phosphate [endoplasmic reticulum membrane]. phosphate transport, cytoplasm-ER membrane, no gene assigned.
- CDP [cytoplasm] ⇌ CDP [endoplasmic reticulum membrane]. CDP transport, cytoplasm-ER membrane, no gene assigned.
- CMP [cytoplasm] ⇌ CMP [endoplasmic reticulum membrane]. CMP transport, cytoplasm-ER membrane, no gene assigned.
- CDP-ethanolamine [cytoplasm] ⇌ CDP-ethanolamine [endoplasmic reticulum membrane]. CDP-ethanolamine transport, cytoplasm-ER membrane, no gene assigned.
- CDP-choline [cytoplasm] ⇌ CDP-choline [endoplasmic reticulum membrane]. CDP-choline transport, cytoplasm-ER membrane, no gene assigned.
- ATP [cytoplasm] ⇌ ATP [endoplasmic reticulum membrane]. ATP transport, cytoplasm-ER membrane, no gene assigned.
- AMP [cytoplasm] ⇌ AMP [endoplasmic reticulum membrane]. AMP transport, cytoplasm-ER membrane, no gene assigned.
- 1-phosphatidyl-1D-myo-inositol (1-16:0, 2-16:1) [cytoplasm] ⇌ 1-phosphatidyl-1D-myo-inositol (1-16:0, 2-16:1) [endoplasmic reticulum membrane]. 1-phosphatidyl-1D-myo-inositol (1-16:0, 2-16:1) transport, cytoplasm-ER membrane, no gene assigned.
- 1-phosphatidyl-1D-myo-inositol (1-16:0, 2-16:1) [endoplasmic reticulum membrane] ⇌ 1-phosphatidyl-1D-myo-inositol (1-16:0, 2-16:1) [Golgi membrane]. 1-phosphatidyl-1D-myo-inositol (1-16:0, 2-16:1) transport, ER membrane-Golgi membrane, no gene assigned.
- mannosylinositol phosphorylceramide A (C24) [Golgi] + 1-phosphatidyl-1D-myo-inositol (1-16:0, 2-16:1) [Golgi membrane] → inositol phosphomannosylinositol phosphoceramide A (C24) [Golgi] + diglyceride (1-16:0, 2-16:1) [Golgi membrane]. inositolphosphotransferase (PI (1-16:0, 2-16:1) MIPC-A (C24)), encoded by IPT1.
- inositol phosphomannosylinositol phosphoceramide A (C24) [Golgi] → 0.284483 C18:0 chain [cytoplasm] + 0.368644 C24:0 chain [cytoplasm] + 1.29853 inositol phosphomannosylinositol phosphoceramide backbone [Golgi]. inositol phosphomannosylinositol phosphoceramide A (C24) [Golgi] SLIME rxn, no gene assigned.
- inositol phosphomannosylinositol phosphoceramide backbone [Golgi] → inositol phosphomannosylinositol phosphoceramide backbone [cytoplasm]. inositol phosphomannosylinositol phosphoceramide transport, no gene assigned.
- inositol phosphomannosylinositol phosphoceramide A (C24) [Golgi] ⇌ inositol phosphomannosylinositol phosphoceramide A (C24) [endoplasmic reticulum]. M(IP)2C transport, no gene assigned.
- mannosylinositol phosphorylceramide A (C26) [Golgi] + 1-phosphatidyl-1D-myo-inositol (1-16:0, 2-16:1) [Golgi membrane] → inositol phosphomannosylinositol phosphoceramide A (C26) [Golgi] + diglyceride (1-16:0, 2-16:1) [Golgi membrane]. inositolphosphotransferase (PI (1-16:0, 2-16:1) MIPC-A (C26)), encoded by IPT1.
- inositol phosphomannosylinositol phosphoceramide A (C26) [Golgi] → 0.284483 C18:0 chain [cytoplasm] + 0.396698 C26:0 chain [cytoplasm] + 1.32658 inositol phosphomannosylinositol phosphoceramide backbone [Golgi]. inositol phosphomannosylinositol phosphoceramide A (C26) [Golgi] SLIME rxn, no gene assigned.
- inositol phosphomannosylinositol phosphoceramide A (C26) [Golgi] ⇌ inositol phosphomannosylinositol phosphoceramide A (C26) [endoplasmic reticulum]. M(IP)2C transport, no gene assigned.
- mannosylinositol phosphorylceramide B' (C24) [Golgi] + 1-phosphatidyl-1D-myo-inositol (1-16:0, 2-16:1) [Golgi membrane] → inositol phosphomannosylinositol phosphoceramide B' (C24) [Golgi] + diglyceride (1-16:0, 2-16:1) [Golgi membrane]. inositolphosphotransferase (PI (1-16:0, 2-16:1) MIPC-B' (C24)), encoded by IPT1.
- inositol phosphomannosylinositol phosphoceramide B' (C24) [Golgi] → 0.284483 C18:0 chain [cytoplasm] + 0.368644 C24:0 chain [cytoplasm] + 1.31453 inositol phosphomannosylinositol phosphoceramide backbone [Golgi]. inositol phosphomannosylinositol phosphoceramide B' (C24) [Golgi] SLIME rxn, no gene assigned.
- inositol phosphomannosylinositol phosphoceramide B' (C24) [Golgi] ⇌ inositol phosphomannosylinositol phosphoceramide B' (C24) [endoplasmic reticulum]. M(IP)2C transport, no gene assigned.
- mannosylinositol phosphorylceramide B' (C26) [Golgi] + 1-phosphatidyl-1D-myo-inositol (1-16:0, 2-16:1) [Golgi membrane] → inositol phosphomannosylinositol phosphoceramide B' (C26) [Golgi] + diglyceride (1-16:0, 2-16:1) [Golgi membrane]. inositolphosphotransferase (PI (1-16:0, 2-16:1) MIPC-B' (C26)), encoded by IPT1.
- inositol phosphomannosylinositol phosphoceramide B' (C26) [Golgi] → 0.284483 C18:0 chain [cytoplasm] + 0.396698 C26:0 chain [cytoplasm] + 1.34258 inositol phosphomannosylinositol phosphoceramide backbone [Golgi]. inositol phosphomannosylinositol phosphoceramide B' (C26) [Golgi] SLIME rxn, no gene assigned.
- inositol phosphomannosylinositol phosphoceramide B' (C26) [Golgi] ⇌ inositol phosphomannosylinositol phosphoceramide B' (C26) [endoplasmic reticulum]. M(IP)2C transport, no gene assigned.
- mannosylinositol phosphorylceramide B (C24) [Golgi] + 1-phosphatidyl-1D-myo-inositol (1-16:0, 2-16:1) [Golgi membrane] → inositol phosphomannosylinositol phosphoceramide B (C24) [Golgi] + diglyceride (1-16:0, 2-16:1) [Golgi membrane]. inositolphosphotransferase (PI (1-16:0, 2-16:1) MIPC-B (C24)), encoded by IPT1.
- inositol phosphomannosylinositol phosphoceramide B (C24) [Golgi] → 0.284483 C18:0 chain [cytoplasm] + 0.368644 C24:0 chain [cytoplasm] + 1.31453 inositol phosphomannosylinositol phosphoceramide backbone [Golgi]. inositol phosphomannosylinositol phosphoceramide B (C24) [Golgi] SLIME rxn, no gene assigned.
- inositol phosphomannosylinositol phosphoceramide B (C24) [Golgi] ⇌ inositol phosphomannosylinositol phosphoceramide B (C24) [endoplasmic reticulum]. M(IP)2C transport, no gene assigned.
- mannosylinositol phosphorylceramide B (C26) [Golgi] + 1-phosphatidyl-1D-myo-inositol (1-16:0, 2-16:1) [Golgi membrane] → inositol phosphomannosylinositol phosphoceramide B (C26) [Golgi] + diglyceride (1-16:0, 2-16:1) [Golgi membrane]. inositolphosphotransferase (PI (1-16:0, 2-16:1) MIPC-B (C26)), encoded by IPT1.
- inositol phosphomannosylinositol phosphoceramide B (C26) [Golgi] → 0.284483 C18:0 chain [cytoplasm] + 0.396698 C26:0 chain [cytoplasm] + 1.34258 inositol phosphomannosylinositol phosphoceramide backbone [Golgi]. inositol phosphomannosylinositol phosphoceramide B (C26) [Golgi] SLIME rxn, no gene assigned.
- inositol phosphomannosylinositol phosphoceramide B (C26) [Golgi] ⇌ inositol phosphomannosylinositol phosphoceramide B (C26) [endoplasmic reticulum]. M(IP)2C transport, no gene assigned.
- mannosylinositol phosphorylceramide C (C24) [Golgi] + 1-phosphatidyl-1D-myo-inositol (1-16:0, 2-16:1) [Golgi membrane] → inositol phosphomannosylinositol phosphoceramide C (C24) [Golgi] + diglyceride (1-16:0, 2-16:1) [Golgi membrane]. inositolphosphotransferase (PI (1-16:0, 2-16:1) MIPC-C (C24)), encoded by IPT1.
- inositol phosphomannosylinositol phosphoceramide C (C24) [Golgi] → 0.284483 C18:0 chain [cytoplasm] + 0.368644 C24:0 chain [cytoplasm] + 1.33053 inositol phosphomannosylinositol phosphoceramide backbone [Golgi]. inositol phosphomannosylinositol phosphoceramide C (C24) [Golgi] SLIME rxn, no gene assigned.
- inositol phosphomannosylinositol phosphoceramide C (C24) [Golgi] ⇌ inositol phosphomannosylinositol phosphoceramide C (C24) [endoplasmic reticulum]. M(IP)2C transport, no gene assigned.
- mannosylinositol phosphorylceramide C (C26) [Golgi] + 1-phosphatidyl-1D-myo-inositol (1-16:0, 2-16:1) [Golgi membrane] → inositol phosphomannosylinositol phosphoceramide C (C26) [Golgi] + diglyceride (1-16:0, 2-16:1) [Golgi membrane]. inositolphosphotransferase (PI (1-16:0, 2-16:1) MIPC-C (C26)), encoded by IPT1.
- inositol phosphomannosylinositol phosphoceramide C (C26) [Golgi] → 0.284483 C18:0 chain [cytoplasm] + 0.396698 C26:0 chain [cytoplasm] + 1.35858 inositol phosphomannosylinositol phosphoceramide backbone [Golgi]. inositol phosphomannosylinositol phosphoceramide C (C26) [Golgi] SLIME rxn, no gene assigned.
- inositol phosphomannosylinositol phosphoceramide C (C26) [Golgi] ⇌ inositol phosphomannosylinositol phosphoceramide C (C26) [endoplasmic reticulum]. M(IP)2C transport, no gene assigned.
- mannosylinositol phosphorylceramide D (C24) [Golgi] + 1-phosphatidyl-1D-myo-inositol (1-16:0, 2-16:1) [Golgi membrane] → inositol phosphomannosylinositol phosphoceramide D (C24) [Golgi] + diglyceride (1-16:0, 2-16:1) [Golgi membrane]. inositolphosphotransferase (PI (1-16:0, 2-16:1) MIPC-D (C24)), encoded by IPT1.
- inositol phosphomannosylinositol phosphoceramide D (C24) [Golgi] → 0.284483 C18:0 chain [cytoplasm] + 0.368644 C24:0 chain [cytoplasm] + 1.34653 inositol phosphomannosylinositol phosphoceramide backbone [Golgi]. inositol phosphomannosylinositol phosphoceramide D (C24) [Golgi] SLIME rxn, no gene assigned.
- inositol phosphomannosylinositol phosphoceramide D (C24) [Golgi] ⇌ inositol phosphomannosylinositol phosphoceramide D (C24) [endoplasmic reticulum]. M(IP)2C transport, no gene assigned.
- mannosylinositol phosphorylceramide D (C26) [Golgi] + 1-phosphatidyl-1D-myo-inositol (1-16:0, 2-16:1) [Golgi membrane] → inositol phosphomannosylinositol phosphoceramide D (C26) [Golgi] + diglyceride (1-16:0, 2-16:1) [Golgi membrane]. inositolphosphotransferase (PI (1-16:0, 2-16:1) MIPC-D (C26)), encoded by IPT1.
- inositol phosphomannosylinositol phosphoceramide D (C26) [Golgi] → 0.284483 C18:0 chain [cytoplasm] + 0.396698 C26:0 chain [cytoplasm] + 1.37458 inositol phosphomannosylinositol phosphoceramide backbone [Golgi]. inositol phosphomannosylinositol phosphoceramide D (C26) [Golgi] SLIME rxn, no gene assigned.
- inositol phosphomannosylinositol phosphoceramide D (C26) [Golgi] ⇌ inositol phosphomannosylinositol phosphoceramide D (C26) [endoplasmic reticulum]. M(IP)2C transport, no gene assigned.
- ceramide-1 (C24) [Golgi] + 1-phosphatidyl-1D-myo-inositol (1-16:0, 2-16:1) [Golgi membrane] → inositol-P-ceramide A (C24) [Golgi] + diglyceride (1-16:0, 2-16:1) [Golgi membrane]. IPC synthase (PI (1-16:0, 2-16:1) ceramide-1 (C24)), encoded by KEI1 and AUR1.
- inositol-P-ceramide A (C24) [Golgi] → 0.894264 inositol-P-ceramide backbone [Golgi] + 0.284483 C18:0 chain [cytoplasm] + 0.368644 C24:0 chain [cytoplasm]. inositol-P-ceramide A (C24) [Golgi] SLIME rxn, no gene assigned.
- inositol-P-ceramide A (C24) [Golgi] ⇌ inositol-P-ceramide A (C24) [endoplasmic reticulum]. IPC transport, no gene assigned.
- ceramide-1 (C26) [Golgi] + 1-phosphatidyl-1D-myo-inositol (1-16:0, 2-16:1) [Golgi membrane] → inositol-P-ceramide A (C26) [Golgi] + diglyceride (1-16:0, 2-16:1) [Golgi membrane]. IPC synthase (PI (1-16:0, 2-16:1) ceramide-1 (C26)), encoded by KEI1 and AUR1.
- inositol-P-ceramide A (C26) [Golgi] → 0.922318 inositol-P-ceramide backbone [Golgi] + 0.284483 C18:0 chain [cytoplasm] + 0.396698 C26:0 chain [cytoplasm]. inositol-P-ceramide A (C26) [Golgi] SLIME rxn, no gene assigned.
- inositol-P-ceramide A (C26) [Golgi] ⇌ inositol-P-ceramide A (C26) [endoplasmic reticulum]. IPC transport, no gene assigned.
- ceramide-2 (C24) [Golgi] + 1-phosphatidyl-1D-myo-inositol (1-16:0, 2-16:1) [Golgi membrane] → inositol-P-ceramide B (C24) [Golgi] + diglyceride (1-16:0, 2-16:1) [Golgi membrane]. IPC synthase (PI (1-16:0, 2-16:1) ceramide-2 (C24)), encoded by KEI1 and AUR1.
- inositol-P-ceramide B (C24) [Golgi] → 0.910264 inositol-P-ceramide backbone [Golgi] + 0.284483 C18:0 chain [cytoplasm] + 0.368644 C24:0 chain [cytoplasm]. inositol-P-ceramide B (C24) [Golgi] SLIME rxn, no gene assigned.
- inositol-P-ceramide B (C24) [Golgi] ⇌ inositol-P-ceramide B (C24) [endoplasmic reticulum]. IPC transport, no gene assigned.
- ceramide-2 (C26) [Golgi] + 1-phosphatidyl-1D-myo-inositol (1-16:0, 2-16:1) [Golgi membrane] → inositol-P-ceramide B (C26) [Golgi] + diglyceride (1-16:0, 2-16:1) [Golgi membrane]. IPC synthase (PI (1-16:0, 2-16:1) ceramide-2 (C26)), encoded by KEI1 and AUR1.
- inositol-P-ceramide B (C26) [Golgi] → 0.938317 inositol-P-ceramide backbone [Golgi] + 0.284483 C18:0 chain [cytoplasm] + 0.396698 C26:0 chain [cytoplasm]. inositol-P-ceramide B (C26) [Golgi] SLIME rxn, no gene assigned.
- inositol-P-ceramide B (C26) [Golgi] ⇌ inositol-P-ceramide B (C26) [endoplasmic reticulum]. IPC transport, no gene assigned.
- ceramide-4 (C24) [Golgi] + 1-phosphatidyl-1D-myo-inositol (1-16:0, 2-16:1) [Golgi membrane] → inositol-P-ceramide D (C24) [Golgi] + diglyceride (1-16:0, 2-16:1) [Golgi membrane]. IPC synthase (PI (1-16:0, 2-16:1) ceramide-4 (C24)), encoded by KEI1 and AUR1.
- inositol-P-ceramide D (C24) [Golgi] → 0.942262 inositol-P-ceramide backbone [Golgi] + 0.284483 C18:0 chain [cytoplasm] + 0.368644 C24:0 chain [cytoplasm]. inositol-P-ceramide D (C24) [Golgi] SLIME rxn, no gene assigned.
- inositol-P-ceramide D (C24) [Golgi] ⇌ inositol-P-ceramide D (C24) [endoplasmic reticulum]. IPC transport, no gene assigned.
- ceramide-4 (C26) [Golgi] + 1-phosphatidyl-1D-myo-inositol (1-16:0, 2-16:1) [Golgi membrane] → inositol-P-ceramide D (C26) [Golgi] + diglyceride (1-16:0, 2-16:1) [Golgi membrane]. IPC synthase (PI (1-16:0, 2-16:1) ceramide-4 (C26)), encoded by KEI1 and AUR1.
- inositol-P-ceramide D (C26) [Golgi] → 0.970316 inositol-P-ceramide backbone [Golgi] + 0.284483 C18:0 chain [cytoplasm] + 0.396698 C26:0 chain [cytoplasm]. inositol-P-ceramide D (C26) [Golgi] SLIME rxn, no gene assigned.
- inositol-P-ceramide D (C26) [Golgi] ⇌ inositol-P-ceramide D (C26) [endoplasmic reticulum]. IPC transport, no gene assigned.
- 1-phosphatidyl-1D-myo-inositol (1-16:0, 2-16:1) [endoplasmic reticulum membrane] ⇌ 1-phosphatidyl-1D-myo-inositol (1-16:0, 2-16:1) [vacuolar membrane]. 1-phosphatidyl-1D-myo-inositol (1-16:0, 2-16:1) transport, ER membrane-vacuolar membrane, no gene assigned.
- 1-phosphatidyl-1D-myo-inositol (1-16:0, 2-16:1) [endoplasmic reticulum membrane] ⇌ 1-phosphatidyl-1D-myo-inositol (1-16:0, 2-16:1) [cell envelope]. 1-phosphatidyl-1D-myo-inositol (1-16:0, 2-16:1) transport, ER membrane-cell envelope, no gene assigned.
- 1-phosphatidyl-1D-myo-inositol (1-16:0, 2-16:1) [endoplasmic reticulum membrane] ⇌ 1-phosphatidyl-1D-myo-inositol (1-16:0, 2-16:1) [nucleus]. 1-phosphatidyl-1D-myo-inositol (1-16:0, 2-16:1) transport, ER membrane-nucleus, no gene assigned.
- 1-phosphatidyl-1D-myo-inositol (1-16:1, 2-16:1) [cytoplasm] ⇌ 1-phosphatidyl-1D-myo-inositol (1-16:1, 2-16:1) [endoplasmic reticulum membrane]. 1-phosphatidyl-1D-myo-inositol (1-16:1, 2-16:1) transport, cytoplasm-ER membrane, no gene assigned.
- 1-phosphatidyl-1D-myo-inositol (1-16:1, 2-16:1) [endoplasmic reticulum membrane] ⇌ 1-phosphatidyl-1D-myo-inositol (1-16:1, 2-16:1) [Golgi membrane]. 1-phosphatidyl-1D-myo-inositol (1-16:1, 2-16:1) transport, ER membrane-Golgi membrane, no gene assigned.
- mannosylinositol phosphorylceramide A (C24) [Golgi] + 1-phosphatidyl-1D-myo-inositol (1-16:1, 2-16:1) [Golgi membrane] → inositol phosphomannosylinositol phosphoceramide A (C24) [Golgi] + diglyceride (1-16:1, 2-16:1) [Golgi membrane]. inositolphosphotransferase (PI (1-16:1, 2-16:1) MIPC-A (C24)), encoded by IPT1.
- mannosylinositol phosphorylceramide A (C26) [Golgi] + 1-phosphatidyl-1D-myo-inositol (1-16:1, 2-16:1) [Golgi membrane] → inositol phosphomannosylinositol phosphoceramide A (C26) [Golgi] + diglyceride (1-16:1, 2-16:1) [Golgi membrane]. inositolphosphotransferase (PI (1-16:1, 2-16:1) MIPC-A (C26)), encoded by IPT1.
- mannosylinositol phosphorylceramide B' (C24) [Golgi] + 1-phosphatidyl-1D-myo-inositol (1-16:1, 2-16:1) [Golgi membrane] → inositol phosphomannosylinositol phosphoceramide B' (C24) [Golgi] + diglyceride (1-16:1, 2-16:1) [Golgi membrane]. inositolphosphotransferase (PI (1-16:1, 2-16:1) MIPC-B' (C24)), encoded by IPT1.
- mannosylinositol phosphorylceramide B' (C26) [Golgi] + 1-phosphatidyl-1D-myo-inositol (1-16:1, 2-16:1) [Golgi membrane] → inositol phosphomannosylinositol phosphoceramide B' (C26) [Golgi] + diglyceride (1-16:1, 2-16:1) [Golgi membrane]. inositolphosphotransferase (PI (1-16:1, 2-16:1) MIPC-B' (C26)), encoded by IPT1.
- mannosylinositol phosphorylceramide B (C24) [Golgi] + 1-phosphatidyl-1D-myo-inositol (1-16:1, 2-16:1) [Golgi membrane] → inositol phosphomannosylinositol phosphoceramide B (C24) [Golgi] + diglyceride (1-16:1, 2-16:1) [Golgi membrane]. inositolphosphotransferase (PI (1-16:1, 2-16:1) MIPC-B (C24)), encoded by IPT1.
- mannosylinositol phosphorylceramide B (C26) [Golgi] + 1-phosphatidyl-1D-myo-inositol (1-16:1, 2-16:1) [Golgi membrane] → inositol phosphomannosylinositol phosphoceramide B (C26) [Golgi] + diglyceride (1-16:1, 2-16:1) [Golgi membrane]. inositolphosphotransferase (PI (1-16:1, 2-16:1) MIPC-B (C26)), encoded by IPT1.
- mannosylinositol phosphorylceramide C (C24) [Golgi] + 1-phosphatidyl-1D-myo-inositol (1-16:1, 2-16:1) [Golgi membrane] → inositol phosphomannosylinositol phosphoceramide C (C24) [Golgi] + diglyceride (1-16:1, 2-16:1) [Golgi membrane]. inositolphosphotransferase (PI (1-16:1, 2-16:1) MIPC-C (C24)), encoded by IPT1.
- mannosylinositol phosphorylceramide C (C26) [Golgi] + 1-phosphatidyl-1D-myo-inositol (1-16:1, 2-16:1) [Golgi membrane] → inositol phosphomannosylinositol phosphoceramide C (C26) [Golgi] + diglyceride (1-16:1, 2-16:1) [Golgi membrane]. inositolphosphotransferase (PI (1-16:1, 2-16:1) MIPC-C (C26)), encoded by IPT1.
- mannosylinositol phosphorylceramide D (C24) [Golgi] + 1-phosphatidyl-1D-myo-inositol (1-16:1, 2-16:1) [Golgi membrane] → inositol phosphomannosylinositol phosphoceramide D (C24) [Golgi] + diglyceride (1-16:1, 2-16:1) [Golgi membrane]. inositolphosphotransferase (PI (1-16:1, 2-16:1) MIPC-D (C24)), encoded by IPT1.
- mannosylinositol phosphorylceramide D (C26) [Golgi] + 1-phosphatidyl-1D-myo-inositol (1-16:1, 2-16:1) [Golgi membrane] → inositol phosphomannosylinositol phosphoceramide D (C26) [Golgi] + diglyceride (1-16:1, 2-16:1) [Golgi membrane]. inositolphosphotransferase (PI (1-16:1, 2-16:1) MIPC-D (C26)), encoded by IPT1.
- ceramide-1 (C24) [Golgi] + 1-phosphatidyl-1D-myo-inositol (1-16:1, 2-16:1) [Golgi membrane] → inositol-P-ceramide A (C24) [Golgi] + diglyceride (1-16:1, 2-16:1) [Golgi membrane]. IPC synthase (PI (1-16:1, 2-16:1) ceramide-1 (C24)), encoded by KEI1 and AUR1.
- ceramide-1 (C26) [Golgi] + 1-phosphatidyl-1D-myo-inositol (1-16:1, 2-16:1) [Golgi membrane] → inositol-P-ceramide A (C26) [Golgi] + diglyceride (1-16:1, 2-16:1) [Golgi membrane]. IPC synthase (PI (1-16:1, 2-16:1) ceramide-1 (C26)), encoded by KEI1 and AUR1.
- ceramide-2 (C24) [Golgi] + 1-phosphatidyl-1D-myo-inositol (1-16:1, 2-16:1) [Golgi membrane] → inositol-P-ceramide B (C24) [Golgi] + diglyceride (1-16:1, 2-16:1) [Golgi membrane]. IPC synthase (PI (1-16:1, 2-16:1) ceramide-2 (C24)), encoded by KEI1 and AUR1.
- ceramide-2 (C26) [Golgi] + 1-phosphatidyl-1D-myo-inositol (1-16:1, 2-16:1) [Golgi membrane] → inositol-P-ceramide B (C26) [Golgi] + diglyceride (1-16:1, 2-16:1) [Golgi membrane]. IPC synthase (PI (1-16:1, 2-16:1) ceramide-2 (C26)), encoded by KEI1 and AUR1.
- ceramide-4 (C24) [Golgi] + 1-phosphatidyl-1D-myo-inositol (1-16:1, 2-16:1) [Golgi membrane] → inositol-P-ceramide D (C24) [Golgi] + diglyceride (1-16:1, 2-16:1) [Golgi membrane]. IPC synthase (PI (1-16:1, 2-16:1) ceramide-4 (C24)), encoded by KEI1 and AUR1.
- ceramide-4 (C26) [Golgi] + 1-phosphatidyl-1D-myo-inositol (1-16:1, 2-16:1) [Golgi membrane] → inositol-P-ceramide D (C26) [Golgi] + diglyceride (1-16:1, 2-16:1) [Golgi membrane]. IPC synthase (PI (1-16:1, 2-16:1) ceramide-4 (C26)), encoded by KEI1 and AUR1.
- 1-phosphatidyl-1D-myo-inositol (1-16:1, 2-16:1) [endoplasmic reticulum membrane] ⇌ 1-phosphatidyl-1D-myo-inositol (1-16:1, 2-16:1) [vacuolar membrane]. 1-phosphatidyl-1D-myo-inositol (1-16:1, 2-16:1) transport, ER membrane-vacuolar membrane, no gene assigned.
- 1-phosphatidyl-1D-myo-inositol (1-16:1, 2-16:1) [endoplasmic reticulum membrane] ⇌ 1-phosphatidyl-1D-myo-inositol (1-16:1, 2-16:1) [cell envelope]. 1-phosphatidyl-1D-myo-inositol (1-16:1, 2-16:1) transport, ER membrane-cell envelope, no gene assigned.
- 1-phosphatidyl-1D-myo-inositol (1-16:1, 2-16:1) [endoplasmic reticulum membrane] ⇌ 1-phosphatidyl-1D-myo-inositol (1-16:1, 2-16:1) [nucleus]. 1-phosphatidyl-1D-myo-inositol (1-16:1, 2-16:1) transport, ER membrane-nucleus, no gene assigned.
- 1-phosphatidyl-1D-myo-inositol (1-18:0, 2-16:1) [cytoplasm] ⇌ 1-phosphatidyl-1D-myo-inositol (1-18:0, 2-16:1) [endoplasmic reticulum membrane]. 1-phosphatidyl-1D-myo-inositol (1-18:0, 2-16:1) transport, cytoplasm-ER membrane, no gene assigned.
- 1-phosphatidyl-1D-myo-inositol (1-18:0, 2-16:1) [endoplasmic reticulum membrane] ⇌ 1-phosphatidyl-1D-myo-inositol (1-18:0, 2-16:1) [Golgi membrane]. 1-phosphatidyl-1D-myo-inositol (1-18:0, 2-16:1) transport, ER membrane-Golgi membrane, no gene assigned.
- mannosylinositol phosphorylceramide A (C24) [Golgi] + 1-phosphatidyl-1D-myo-inositol (1-18:0, 2-16:1) [Golgi membrane] → inositol phosphomannosylinositol phosphoceramide A (C24) [Golgi] + diglyceride (1-18:0, 2-16:1) [Golgi membrane]. inositolphosphotransferase (PI (1-18:0, 2-16:1) MIPC-A (C24)), encoded by IPT1.
- mannosylinositol phosphorylceramide A (C26) [Golgi] + 1-phosphatidyl-1D-myo-inositol (1-18:0, 2-16:1) [Golgi membrane] → inositol phosphomannosylinositol phosphoceramide A (C26) [Golgi] + diglyceride (1-18:0, 2-16:1) [Golgi membrane]. inositolphosphotransferase (PI (1-18:0, 2-16:1) MIPC-A (C26)), encoded by IPT1.
- mannosylinositol phosphorylceramide B' (C24) [Golgi] + 1-phosphatidyl-1D-myo-inositol (1-18:0, 2-16:1) [Golgi membrane] → inositol phosphomannosylinositol phosphoceramide B' (C24) [Golgi] + diglyceride (1-18:0, 2-16:1) [Golgi membrane]. inositolphosphotransferase (PI (1-18:0, 2-16:1) MIPC-B' (C24)), encoded by IPT1.
- mannosylinositol phosphorylceramide B' (C26) [Golgi] + 1-phosphatidyl-1D-myo-inositol (1-18:0, 2-16:1) [Golgi membrane] → inositol phosphomannosylinositol phosphoceramide B' (C26) [Golgi] + diglyceride (1-18:0, 2-16:1) [Golgi membrane]. inositolphosphotransferase (PI (1-18:0, 2-16:1) MIPC-B' (C26)), encoded by IPT1.
- mannosylinositol phosphorylceramide B (C24) [Golgi] + 1-phosphatidyl-1D-myo-inositol (1-18:0, 2-16:1) [Golgi membrane] → inositol phosphomannosylinositol phosphoceramide B (C24) [Golgi] + diglyceride (1-18:0, 2-16:1) [Golgi membrane]. inositolphosphotransferase (PI (1-18:0, 2-16:1) MIPC-B (C24)), encoded by IPT1.
- mannosylinositol phosphorylceramide B (C26) [Golgi] + 1-phosphatidyl-1D-myo-inositol (1-18:0, 2-16:1) [Golgi membrane] → inositol phosphomannosylinositol phosphoceramide B (C26) [Golgi] + diglyceride (1-18:0, 2-16:1) [Golgi membrane]. inositolphosphotransferase (PI (1-18:0, 2-16:1) MIPC-B (C26)), encoded by IPT1.
- mannosylinositol phosphorylceramide C (C24) [Golgi] + 1-phosphatidyl-1D-myo-inositol (1-18:0, 2-16:1) [Golgi membrane] → inositol phosphomannosylinositol phosphoceramide C (C24) [Golgi] + diglyceride (1-18:0, 2-16:1) [Golgi membrane]. inositolphosphotransferase (PI (1-18:0, 2-16:1) MIPC-C (C24)), encoded by IPT1.